Biotin metabolism in an organism or community that the file does not name
Subsystem of workspaceWorkingMsiModel25Aug (franciscozorrilla/Chalmers-iGEM2018), a genome-scale metabolic model of an organism or community that the file does not name. It holds 7 reactions.

1. HMR_7661, EC 3.5.1.12
   m01400c + m02040c -> m01401c + m02426c

2. HMR_7668, EC 6.3.4.9, 6.3.4.10, 6.3.4.11, 6.3.4.15
   m01371c + m01401c -> m01402c + m02759c

3. HMR_7670, EC 6.3.4.9, 6.3.4.10, 6.3.4.11, 6.3.4.15
   m01356c + m01402c -> m01334c + m01357c

4. HMR_7671, EC 3.4.-.-
   m01357c + m02040c -> m00185c + m01400c

5. HMR_7669
   m00185c + m02426c -> m01356c + m02040c

6. HMR_7672, EC 6.3.4.14
   m01357c + m01371c + m02046c -> m01285c + m01422c + m02751c

7. HMR_7673, EC 6.4.1.2
   m01261c + m01422c + m02039c -> m01357c + m02444c